Xylene degradation - Devosia sp. D6-9
KEGG pathway devd00622
Organism: Devosia sp. D6-9 (Prokaryotes > Bacteria > Alphaproteobacteria > Devosia)
Projected from a reference pathway through KEGG orthologs, so not all of it need apply to this organism.
Only part of this genome's gene assignments is listed here.
Class: Metabolism > Xenobiotics biodegradation and metabolism

Reactions:
  4-Methylcatechol => 2-Hydroxy-5-methyl-cis,cis-muconic semialdehyde. 4-Methylcatechol + Oxygen <=> 2-Hydroxy-5-methyl-cis,cis-muconic semialdehyde (R05295, EC 1.13.11.2). Catalysed by catechol 2,3-dioxygenase: GHV40_18585.
  2,3-Dihydroxytoluene => 2-Hydroxy-6-keto-2,4-heptadienoate. 2,3-Dihydroxytoluene + Oxygen <=> 2-Hydroxy-6-keto-2,4-heptadienoate (R04089, EC 1.13.11.2). Catalysed by catechol 2,3-dioxygenase: GHV40_18585.
